One subsystem of AGORA2 Escherichia coli KTE229, a genome-scale metabolic model of Escherichia coli KTE229, version 2.01: 29 reactions and 55 genes.

reaction | equation | compartment | EC | gene rule | PMID
2-dehydro-3-deoxy-D-pentonate aldolase | 2-Dehydro-3-deoxy-L-pentonate ⇌ glycolaldehyde + Pyruvate | cytosol | - | WP_001116470.1 or WP_001198717.1 | -
2-Dehydro-3-deoxy-D-fuconate glycolaldehyde | 2-Dehydro-3-deoxy-D-fuconate ⇌ (R)-lactaldehyde + Pyruvate | cytosol | - | WP_001116470.1 or WP_001198717.1 | -
lacaldehyde reductase (R-propane-1,2-diol forming) | H+ + (R)-lactaldehyde + NADH ⇌ (R)-propane-1,2-diol + NAD+ | cytosol | 1.1.1.77 | WP_001363011.1 or A17W_RS15920 | -
arabinose-5-phosphate isomerase | D-ribulose 5-phosphate(2-) ⇌ D-Arabinose 5-phosphate | cytosol | 5.3.1.13 | (A17W_RS13515 or A17W_RS14785 or A17W_RS15715) or A17W_RS15565 | -
ATP:D-arabinose 5-phosphotransferase | D-Arabinose + ATP ⇌ ADP + D-Arabinose 5-phosphate + H+ | cytosol | - | A17W_RS10290 or A17W_RS11020 | -
altronate hydrolase | D-Altronate → 2-Dehydro-3-deoxy-D-gluconate + H2O | cytosol | 4.2.1.7 | WP_001199373.1 or A17W_RS13985 | -
2-dehydro-3-deoxygluconokinase | 2-Dehydro-3-deoxy-D-gluconate + ATP → 2-Dehydro-3-deoxy-D-gluconate 6-phosphate + ADP + H+ | cytosol | 2.7.1.178, 2.7.1.45 | A17W_RS11835 | -
2-deoxy-D-gluconate 3-dehydrogenase | 2-Dehydro-3-deoxy-D-gluconate + NAD+ ⇌ 2,5-Diketo-3-deoxy-D-gluconate + H+ + NADH | cytosol | - | A17W_RS15570 or WP_000603518.1 | -
L-arabinose isomerase | L-arabinose ⇌ L-Ribulose | cytosol | 5.3.1.4 | (A17W_RS06575 or WP_000151734.1) or (A17W_RS20215 or WP_001170646.1 or A17W_RS22590) | -
2-deoxy-D-gluconate 3-dehydrogenase | 2-Deoxy-D-gluconate + NAD+ ⇌ 3-Dehydro-2-deoxy-D-gluconate + H+ + NADH | cytosol | - | WP_000603518.1 or A17W_RS15570 | -
D ribose aldose ketose isomerase | D-ribose ⇌ D-ribulose | cytosol | - | A17W_RS23810 | -
L-Galactono-1,4-lactone:oxygen 3-oxidoreductase | L-Galactono-1,4-lactone + O2 ⇌ L-ascorbate + Hydrogen peroxide + H+ | cytosol | - | WP_000853959.1 | -
D-Galactono-1,4-lactone hydroxyacylhydrolase | gamma-D-Galactonolactone + H2O ⇌ D-Galactonate + H+ | cytosol | - | WP_000635525.1 | -
ATP:D-galacturonate 1-phosphotransferase | ATP + D-Galacturonate ⇌ ADP + D-Galacturonate 1-phosphate | cytosol | - | WP_001295424.1 | -
glucuronate isomerase (D-glucuronate) | D-glucuronate ⇌ D-Fructuronate | cytosol | 5.3.1.12 | A17W_RS13980 or WP_000187442.1 | -
Mannonate oxidoreductase | D-Mannonate + NAD+ ⇌ D-Fructuronate + H+ + NADH | cytosol | 1.1.1.57 | (A17W_RS22765 or A17W_RS07290 or WP_001332203.1 or A17W_RS14410 or WP_000526706.1 or WP_000208176.1) or WP_001331680.1 | -
glucuronate isomerase (D-galacturonate) | D-Galacturonate ⇌ D-Tagaturonate | cytosol | 5.3.1.12 | A17W_RS13980 or WP_000187442.1 | -
tagaturonate reductase | D-Altronate + NAD+ ⇌ H+ + NADH + D-Tagaturonate | cytosol | 1.1.1.58 | WP_000854637.1 or A17W_RS22885 | -
3-keto-L-gulonate 6-phosphate decarboxylase | 3-keto-L-gulonate-6-phosphate + H+ → CO2 + L-Xylulose 5-phosphate | cytosol | 4.1.1.85 | A17W_RS07995 | -
L-ribulose-5-phosphate 3-epimerase | L-Ribulose 5-phosphate ⇌ L-Xylulose 5-phosphate | cytosol | 5.1.3.22, 5.-.-.- | 1181775.3.2377_38.peg or 1181775.3.3359_37.peg | -
D-mannonate hydrolyase | D-Mannonate → 2-Dehydro-3-deoxy-D-gluconate + H2O | cytosol | 4.2.1.8 | A17W_RS07295 or WP_000438562.1 | -
ATP:D-ribulose-5-phosphate 1-phosphotransferase | ATP + D-ribulose 5-phosphate(2-) ⇌ ADP + H+ + D-Ribulose 1,5-bisphosphate | cytosol | 2.7.1.19 | WP_001274684.1 or (A17W_RS06935 or A17W_RS09120) | -
L-ribulose-phosphate 4-epimerase | L-Ribulose 5-phosphate ⇌ D-xylulose 5-phosphate(2-) | cytosol | 5.1.3.4 | WP_000893156.1 or A17W_RS06580 or WP_000888700.1 | -
Rhamnulokinase | ATP + L-xylulose ⇌ ADP + H+ + L-Xylulose 1-phosphate | cytosol | 2.7.1.5 | A17W_RS09960 or WP_000144110.1 | -
UDP-glucose 4,6-hydro-lyase (UDP-4-dehydro-6-deoxy-D-glucose-forming) | UDPglucose ⇌ H2O + UDP-4-dehydro-6-deoxy-D-glucose | cytosol | - | A17W_RS07295 or WP_000438562.1 | -
UDPglucoseNAD+ oxidoreductase | H2O + 2 NAD+ + UDPglucose ⇌ 3 H+ + 2 NADH + UDP-D-glucuronate | cytosol | 1.1.1.22 | WP_000704905.1 or A17W_RS20330 | -
xylose isomerase | aldehydo-D-xylose ⇌ D-xylulose | cytosol | 5.3.1.5 | (WP_001149592.1 or A17W_RS11645) or (A17W_RS09280 or WP_000789981.1) | -
3-Dehydro-L-gulonate:NAD+ 2-oxidoreductase | 3-dehydro-L-gulonate + NADP+ ⇌ (4R,5S)-4,5,6-trihydroxy-2,3-dioxohexanoate + H+ + NADPH | cytosol | 1.1.1.130 | A17W_RS11595 or A17W_RS11595 | -
2,3 dioxo-L-gulonate reductase | (4R,5S)-4,5,6-trihydroxy-2,3-dioxohexanoate + H+ + NADH → 3-dehydro-L-gulonate + NAD+ | cytosol | 1.1.1.- | A17W_RS11595 or A17W_RS11595 | -

Genes: WP_001116470.1, WP_001198717.1, A17W_RS11595, A17W_RS13515, A17W_RS14785, A17W_RS15715, A17W_RS15565, WP_001199373.1, A17W_RS13985, A17W_RS10290, A17W_RS11020, A17W_RS06575, WP_000151734.1, A17W_RS20215, WP_001170646.1, A17W_RS22590, A17W_RS11835, A17W_RS15570, WP_000603518.1, A17W_RS23810, WP_000853959.1, WP_000635525.1, WP_001295424.1, A17W_RS13980, WP_000187442.1, A17W_RS07995, WP_001363011.1, A17W_RS15920, A17W_RS22765, A17W_RS07290, WP_001332203.1, A17W_RS14410, WP_000526706.1, WP_000208176.1, WP_001331680.1, A17W_RS07295, WP_000438562.1, WP_001274684.1, A17W_RS06935, A17W_RS09120, 1181775.3.2377_38.peg, 1181775.3.3359_37.peg, WP_000893156.1, A17W_RS06580, WP_000888700.1, A17W_RS09960, WP_000144110.1, WP_000854637.1, A17W_RS22885, WP_000704905.1, A17W_RS20330, WP_001149592.1, A17W_RS11645, A17W_RS09280, WP_000789981.1

Subsystem: Pentose and glucuronate interconversions